One subsystem of filtered-Reactions.tbl (DriesClose/Validation-PaRMMoSaHN), a genome-scale metabolic model of an organism or community that the file does not name: 3 reactions and 2 genes.

1. ATP:L-glutamate 5-phosphotransferase, EC 2.7.2.11
   ATP + L-Glutamate <-> ADP + L-Glutamyl 5-phosphate  (cytosol)
   Genes: BPNJPA_09935
   KEGG R00239; MetaNetX MNXR100277

2. L-glutamate-5-semialdehyde:NADP+ 5-oxidoreductase (phosphorylating), EC 1.2.1.41
   H+ + NADPH + L-Glutamyl 5-phosphate -> Phosphate + NADP + L-Glutamate5-semialdehyde  (cytosol)
   Genes: BPNJPA_09930
   KEGG R03313; MetaNetX MNXR99896

3. (S)-4-Amino-5-oxopentanoate:NADP+ 5-oxidoreductase, EC 1.2.1.41
   NADPH + L-Glutamyl 1-phosphate -> Phosphate + NADP + L-Glutamate1-semialdehyde  (cytosol)
   Genes: BPNJPA_09930

Genes: BPNJPA_09935, BPNJPA_09930

Subsystem: L-Ndelta-acetylornithine biosynthesis